GCA_900475675.1 (dienerlab/2026_strain_course): UDP-alpha-D-glucose biosynthesis I
Organism: an organism or community that the file does not name
7 reactions and 3 genes.

- UTP + Glucose-1-phosphate <=> PPi + UDP-glucose in the cytosol. UTP:alpha-D-glucose-1-phosphate uridylyltransferase (EC 2.7.7.64, 2.7.7.9), encoded by LS483403_1_1617.
- Glucose-1-phosphate <=> D-glucose-6-phosphate in the cytosol. alpha-D-Glucose 1-phosphate 1,6-phosphomutase (EC 5.4.2.2), encoded by LS483403_1_834.
- Ribose 1-phosphate <=> ribose-5-phosphate in the cytosol. D-Ribose 1,5-phosphomutase (EC 5.4.2.7), encoded by LS483403_1_657 or LS483403_1_834.
- alpha-D-Hexose 1-phosphate <=> alpha-D-Hexose 6-phosphate in the cytosol. alpha-D-Hexose 1-phosphate 1,6-phosphomutase (EC 5.4.2.2), encoded by LS483403_1_834.
- UTP + beta-L-Arabinose 1-phosphate <=> PPi + UDP-L-arabinose in the cytosol. UTP:beta-L-arabinose-1-phosphate uridylyltransferase (EC 2.7.7.64, 2.7.7.9), encoded by LS483403_1_1617.
- Glucose-1-phosphate <=> beta-D-Glucose 6-phosphate in the cytosol. alpha-D-glucose 1,6-phosphomutase (EC 5.4.2.2), encoded by LS483403_1_834.
- Ribose 1-phosphate <=> alpha-D-Ribose 5-phosphate in the cytosol. D-Ribose 1,5-phosphomutase (EC 5.4.2.7), encoded by LS483403_1_657 or LS483403_1_834.